Cardiolipin Biosynthesis CL(i-15:0/18:0/22:0/a-25:0) (SMP0320764)

Organism: Mus musculus
Category: Metabolite Pathway / Metabolic

Summary
Cardiolipin (CL) is an important component of the inner mitochondrial membrane where it constitutes about 20% of the total lipid composition. It is essential for the optimal function of numerous enzymes that are involved in mitochondrial energy metabolism (Wikipedia). Cardiolipin biosynthesis occurs mainly in the mitochondria, but there also exists an alternative synthesis route for CDP-diacylglycerol that takes place in the endoplasmic reticulum. This second route may supplement this pathway. All membrane-localized enzymes are coloured dark green in the image. First, dihydroxyacetone phosphate (or glycerone phosphate) from glycolysis is used by the cytosolic enzyme glycerol-3-phosphate dehydrogenase [NAD(+)] to synthesize sn-glycerol 3-phosphate. Second, the mitochondrial outer membrane enzyme glycerol-3-phosphate acyltransferase esterifies an acyl-group to the sn-1 position of sn-glycerol 3-phosphate to form 1-acyl-sn-glycerol 3-phosphate (lysophosphatidic acid or LPA). Third, the enzyme 1-acyl-sn-glycerol-3-phosphate acyltransferase converts LPA into phosphatidic acid (PA or 1,2-diacyl-sn-glycerol 3-phosphate) by esterifying an acyl-group to the sn-2 position of the glycerol backbone. PA is then transferred to the inner mitochondrial membrane to continue cardiolipin synthesis. Fourth, magnesium-dependent phosphatidate cytidylyltransferase catalyzes the conversion of PA into CDP-diacylglycerol. Fifth, CDP-diacylglycerol--glycerol-3-phosphate 3-phosphatidyltransferase synthesizes phosphatidylglycerophosphate (PGP). Sixth, phosphatidylglycerophosphatase and protein-tyrosine phosphatase dephosphorylates PGP to form phosphatidylglycerol (PG). Last, cardiolipin synthase catalyzes the synthesis of cardiolipin by transferring a phosphatidyl group from a second CDP-diacylglycerol to PG. It requires a divalent metal cation cofactor.

References
PMID 3027100, PMID 3755721, PMID 3015943, PMID 1721057, PMID 16682971, PMID 16141072